Purine metabolism in Dehalogenimonas lykanthroporepellens (strain ATCC BAA-1523 / JCM 15061 / BL-DC-9)
Subsystem of Path2Models BMID000000140572, a genome-scale metabolic model of Dehalogenimonas lykanthroporepellens (strain ATCC BAA-1523 / JCM 15061 / BL-DC-9). It holds 71 reactions and 70 genes.
The model assigns no subsystems; reactions are grouped by the KEGG pathway of their KEGG reaction, so a group may be only a fragment of its pathway. Arrows are two-way because the pipeline did not curate directions.

1. ATP:pyruvate 2-O-phosphotransferase, EC 2.7.1.40
   pyruvate + ATP ⇌ H(+) + ADP + phosphoenolpyruvate  (intracellular)
   Genes: Dehly_0947 or Dehly_1125 or Dehly_0790 or MetaCyc_GH8P_982_MONOMER
   KEGG R00200

2. GTP:pyruvate 2-O-phosphotransferase, EC 2.7.1.40
   H(+) + pyruvate + GTP ⇌ H(+) + GDP(2-) + phosphoenolpyruvate  (intracellular)
   Genes: Dehly_0947 or Dehly_1125
   KEGG R00430

3. 2'-Deoxyguanosine 5'-diphosphate:oxidized-thioredoxin 2'-oxidoreductase, EC 1.17.4.1
   thioredoxin + GDP(2-) ⇌ thioredoxin disulfide + H2O + dGDP  (intracellular)
   Genes: Dehly_0719 or Dehly_1284 or MetaCyc_GH8P_745_MONOMER
   KEGG R02019

4. ATP:dGMP phosphotransferase, EC 2.7.4.12, 2.7.4.8
   dGDP + ADP ⇌ ATP + dGMP(2-)  (intracellular)
   Genes: Dehly_0085
   KEGG R02090

5. 2'-Deoxyguanosine 5'-monophosphate phosphohydrolase, EC 3.1.3.2, 3.1.3.31, 3.1.3.5, 3.1.3.6, 3.6.1.11
   H2O + dGMP(2-) ⇌ 2'-deoxyguanosine + phosphate  (intracellular)
   Genes: Dehly_0615
   KEGG R01968

6. dGTP triphosphohydrolase, EC 3.1.5.1
   H2O + dGTP(3-) ⇌ H(+) + triphosphate(4-) + 2'-deoxyguanosine  (intracellular)
   Genes: Dehly_0316 or Dehly_0791 or MetaCyc_GH8P_322_MONOMER or MetaCyc_GH8P_820_MONOMER
   KEGG R01856

7. ATP:deoxyguanosine 5'-phosphotransferase, EC 2.7.1.113, 2.7.1.74
   H(+) + dGMP(2-) + ADP ⇌ ATP + 2'-deoxyguanosine  (intracellular)
   Genes: Dehly_0615
   KEGG R01967

8. 2'-Deoxyguanosine 5'-triphosphate diphosphohydrolase, EC 3.5.4.25, 3.6.1.-, 3.6.1.19, 3.6.1.23, 3.6.1.55, 3.6.1.56
   H2O + dGTP(3-) ⇌ H(+) + diphosphate(3-) + dGMP(2-)  (intracellular)
   Genes: Dehly_1004
   KEGG R01855

9. 5-phosphoribosylamine:diphosphate phospho-alpha-D-ribosyltransferase (glutamate-amidating), EC 2.4.2.14
   H2O + L-glutamine zwitterion + 5-phosphoribosyl diphosphate ⇌ diphosphate(3-) + 5-phosphonato-D-ribosylaminium(1-) + L-glutamate  (intracellular)
   Genes: Dehly_0397 or MetaCyc_GH8P_408_MONOMER
   KEGG R01072

10. Xanthosine-5'-phosphate:L-glutamine amido-ligase (AMP-forming), EC 6.3.4.1, 6.3.5.2
   H2O + 5'-xanthylate(2-) + ATP + L-glutamine zwitterion ⇌ 2 H(+) + diphosphate(3-) + GMP(3-) + AMP + L-glutamate  (intracellular)
   Genes: Dehly_0662 or MetaCyc_GH8P_686_MONOMER or MetaCyc_GH8P_1024_MONOMER
   KEGG R01231

11. 5'-Phosphoribosylformylglycinamide:L-glutamine amido-ligase (ADP-forming), EC 6.3.5.3
   H2O + ATP + L-glutamine zwitterion + N(2)-formyl-N(1)-(5-phospho-D-ribosyl)glycinamide(2-) ⇌ H(+) + 2-(Formamido)-N1-(5-prime-phosphoribosyl)acetamidine + ADP + L-glutamate + phosphate  (intracellular)
   Genes: Dehly_1201 or Dehly_1202 or MetaCyc_GH8P_1239_MONOMER or MetaCyc_GH8P_1240_MONOMER
   KEGG R04463

12. 2-(Formamido)-N1-(5-phosphoribosyl)acetamidine cyclo-ligase (ADP-forming), EC 6.3.3.1
   H(+) + ATP + 2-(Formamido)-N1-(5-prime-phosphoribosyl)acetamidine ⇌ H(+) + 5-amino-1-(5-phosphonato-D-ribosyl)imidazol-3-ium + ADP + phosphate  (intracellular)
   Genes: MetaCyc_GH8P_684_MONOMER
   KEGG R04208

13. 1-(5-phospho-D-ribosyl)-5-amino-4-imidazolecarboxylate carboxy-lyase, EC 4.1.1.21
   2 H(+) + 5-amino-1-(5-phosphonato-D-ribosyl)imidazole-4-carboxylate ⇌ CO(2) + 5-amino-1-(5-phosphonato-D-ribosyl)imidazol-3-ium  (intracellular)
   Genes: MetaCyc_GH8P_683_MONOMER
   KEGG R04209

14. 5-amino-1-(5-phospho-D-ribosyl)imidazole:carbon-dioxide ligase (ADP-forming), EC 6.3.4.18
   2 H(+) + 5-carboxylatoamino-1-(5-O-phosphonato-D-ribosyl)imidazole(3-) + ADP + phosphate ⇌ ATP + 5-amino-1-(5-phosphonato-D-ribosyl)imidazol-3-ium + bicarbonate  (intracellular)
   KEGG R07404

15. ATP:carbamate phosphotransferase, EC 2.7.2.2
   2 H(+) + carbamoyl phosphate(2-) + ADP ⇌ CO(2) + NH4(+) + ATP  (intracellular)
   KEGG R00150

16. Adenine aminohydrolase, EC 3.5.4.2
   H(+) + adenine + H2O ⇌ NH4(+) + hypoxanthine  (intracellular)
   Genes: Dehly_0776 or MetaCyc_GH8P_803_MONOMER
   KEGG R01244

17. IMP:diphosphate phospho-D-ribosyltransferase, EC 2.4.2.8
   hypoxanthine + 5-phosphoribosyl diphosphate ⇌ diphosphate(3-) + IMP(2-)  (intracellular)
   Genes: Dehly_0777 or MetaCyc_GH8P_804_MONOMER
   KEGG R01132

18. IMP:L-aspartate ligase (GDP-forming), EC 6.3.4.4
   H(+) + IMP(2-) + L-aspartate(1-) + GTP ⇌ 2 H(+) + GDP(2-) + N(6)-(1,2-dicarboxylatoethyl)-AMP(4-) + phosphate  (intracellular)
   Genes: Dehly_0529 or MetaCyc_GH8P_546_MONOMER
   KEGG R01135

19. N6-(1,2-dicarboxyethyl)AMP AMP-lyase (fumarate-forming), EC 4.3.2.2
   AMP + fumarate(2-) ⇌ N(6)-(1,2-dicarboxylatoethyl)-AMP(4-)  (intracellular)
   Genes: Dehly_0658 or MetaCyc_GH8P_682_MONOMER
   KEGG R01083

20. ATP:GMP phosphotransferase, EC 2.7.4.8
   H(+) + GMP(3-) + ATP ⇌ GDP(2-) + ADP  (intracellular)
   Genes: Dehly_0085 or MetaCyc_GH8P_87_MONOMER
   KEGG R00332

21. polyribonucleotide:phosphate guanylyltransferase, EC 2.7.7.8
   A 3'-phosphopolynucleotide + phosphate ⇌ GDP(2-) + A 3'-phosphopolynucleotide  (intracellular)
   Genes: Dehly_0534
   KEGG R00439

22. polyribonucleotide:phosphate adenylyltransferase, EC 2.7.7.8
   A 3'-phosphopolynucleotide + phosphate ⇌ A 3'-phosphopolynucleotide + ADP  (intracellular)
   Genes: Dehly_0534
   KEGG R00437

23. ATP:polynucleotide adenylyltransferase, EC 2.7.7.19, 2.7.7.48, 2.7.7.6
   ATP + A 3'-phosphopolynucleotide ⇌ diphosphate(3-) + A 3'-phosphopolynucleotide  (intracellular)
   Genes: Dehly_0739 or Dehly_0740 or Dehly_1069
   KEGG R00435

24. GTP:RNA guanylyltransferase (DNA-directed), EC 2.7.7.48, 2.7.7.6
   A 3'-phosphopolynucleotide + GTP ⇌ diphosphate(3-) + A 3'-phosphopolynucleotide  (intracellular)
   Genes: Dehly_0739 or Dehly_0740 or Dehly_1069
   KEGG R00441

25. Deoxyadenosine 5'-triphosphate:DNA deoxynucleotidyltransferase (DNA-directed), EC 2.7.7.7
   diphosphate(3-) + DNA ⇌ dATP + DNA  (intracellular)
   Genes: Dehly_0095 or Dehly_0465 or Dehly_0536 or Dehly_0693 or Dehly_0949 or Dehly_1505 or Dehly_1577
   KEGG R00375

26. ATP:dADP phosphotransferase, EC 2.7.4.6
   ATP + dADP ⇌ dATP + ADP  (intracellular)
   Genes: Dehly_1125 or Dehly_0947 or MetaCyc_GH8P_1161_MONOMER
   KEGG R01137

27. dATP:pyruvate 2-O-phosphotransferase, EC 2.7.1.40
   pyruvate + dATP ⇌ H(+) + dADP + phosphoenolpyruvate  (intracellular)
   Genes: Dehly_0947 or Dehly_1125
   KEGG R01138

28. 2'-Deoxyadenosine 5'-diphosphate:oxidized-thioredoxin 2'-oxidoreductase, EC 1.17.4.1
   thioredoxin + ADP ⇌ thioredoxin disulfide + H2O + dADP  (intracellular)
   Genes: Dehly_0719 or Dehly_1284 or MetaCyc_GH8P_745_MONOMER or MetaCyc_GH8P_1324_MONOMER
   KEGG R02017

29. ATP:dAMP phosphotransferase, EC 2.7.4.11, 2.7.4.3
   dADP + ADP ⇌ ATP + dAMP  (intracellular)
   Genes: Dehly_1076
   KEGG R01547

30. 2'-Deoxyadenosine 5'-monophosphate phosphohydrolase, EC 3.1.3.5
   H2O + dAMP ⇌ 2'-deoxyadenosine + phosphate  (intracellular)
   Genes: Dehly_0615
   KEGG R02088

31. ATP:deoxyadenosine 5'-phosphotransferase, EC 2.7.1.74, 2.7.1.76
   H(+) + dAMP + ADP ⇌ ATP + 2'-deoxyadenosine  (intracellular)
   Genes: Dehly_0615
   KEGG R02089

32. dGTP:pyruvate 2-O-phosphotransferase, EC 2.7.1.40
   pyruvate + dGTP(3-) ⇌ H(+) + dGDP + phosphoenolpyruvate  (intracellular)
   Genes: Dehly_0947 or Dehly_1125
   KEGG R01858

33. ATP:dGDP phosphotransferase, EC 2.7.4.6
   H(+) + ATP + dGDP ⇌ dGTP(3-) + ADP  (intracellular)
   Genes: Dehly_1125 or Dehly_0947 or MetaCyc_GH8P_1161_MONOMER
   KEGG R01857

34. Deoxyguanosine 5'-triphosphate:DNA deoxynucleotidyltransferase (DNA-directed), EC 2.7.7.7
   diphosphate(3-) + DNA ⇌ dGTP(3-) + DNA  (intracellular)
   Genes: Dehly_0095 or Dehly_0465 or Dehly_0536 or Dehly_0693 or Dehly_0949 or Dehly_1505 or Dehly_1577
   KEGG R00376

35. Xanthosine-5'-phosphate:ammonia ligase (AMP-forming), EC 6.3.4.1, 6.3.5.2
   2 H(+) + diphosphate(3-) + GMP(3-) + AMP ⇌ NH4(+) + 5'-xanthylate(2-) + ATP  (intracellular)
   Genes: Dehly_0662 or MetaCyc_GH8P_686_MONOMER
   KEGG R01230

36. IMP:NAD+ oxidoreductase, EC 1.1.1.205
   H(+) + NADH(2-) + 5'-xanthylate(2-) ⇌ IMP(2-) + H2O + NAD(+)  (intracellular)
   Genes: Dehly_0137 or MetaCyc_GH8P_141_MONOMER
   KEGG R01130

37. Inosine 5'-monophosphate phosphohydrolase, EC 3.1.3.1, 3.1.3.31, 3.1.3.5
   inosine + phosphate ⇌ IMP(2-) + H2O  (intracellular)
   Genes: Dehly_0615
   KEGG R01126

38. Inosine 5'-triphosphate pyrophosphohydrolase, EC 3.6.1.-, 3.6.1.19, 3.6.1.8
   H2O + ITP(3-) ⇌ H(+) + diphosphate(3-) + IMP(2-)  (intracellular)
   Genes: Dehly_1004
   KEGG R00720

39. IMP 1,2-hydrolase (decyclizing), EC 2.1.2.3, 3.5.4.10
   IMP(2-) + H2O ⇌ 5-formamido-1-(5-phospho-D-ribosyl)imidazole-4-carboxamide(2-)  (intracellular)
   Genes: Dehly_1425 or MetaCyc_GH8P_1471_MONOMER
   KEGG R01127

40. 10-Formyltetrahydrofolate:5'-phosphoribosyl-5-amino-4-imidazolecarboxamide formyltransferase, EC 2.1.2.3
   10-formyltetrahydrofolate(2-) + 5-amino-1-(5-phospho-D-ribosyl)imidazole-4-carboxamide(2-) ⇌ 5-formamido-1-(5-phospho-D-ribosyl)imidazole-4-carboxamide(2-) + (6S)-5,6,7,8-tetrahydrofolate  (intracellular)
   Genes: Dehly_1425 or Dehly_0812 or MetaCyc_GH8P_1471_MONOMER
   KEGG R04560

41. 5-formaminoimidazole-4-carboxamide-1-beta-D-ribofuranosyl 5'-monophosphate synthetase, EC 6.3.4.-
   ATP + 5-amino-1-(5-phospho-D-ribosyl)imidazole-4-carboxamide(2-) + formate ⇌ 5-formamido-1-(5-phospho-D-ribosyl)imidazole-4-carboxamide(2-) + ADP + phosphate  (intracellular)
   Genes: Dehly_1425
   KEGG R06975

42. 10-Formyltetrahydrofolate:5'-phosphoribosylglycinamide formyltransferase, EC 2.1.2.2
   H(+) + N(2)-formyl-N(1)-(5-phospho-D-ribosyl)glycinamide(2-) + (6S)-5,6,7,8-tetrahydrofolate ⇌ 10-formyltetrahydrofolate(2-) + N(1)-(5-phospho-D-ribosyl)glycinamide(1-)  (intracellular)
   Genes: Dehly_0812 or Dehly_1425
   KEGG R04325

43. 5-Phospho-D-ribosylamine:glycine ligase (ADP-forming), EC 6.3.4.13
   H(+) + N(1)-(5-phospho-D-ribosyl)glycinamide(1-) + ADP + phosphate ⇌ glycine + ATP + 5-phosphonato-D-ribosylaminium(1-)  (intracellular)
   Genes: Dehly_0660 or MetaCyc_GH8P_684_MONOMER
   KEGG R04144

44. 5'-Inosinate phosphoribohydrolase, EC 3.2.2.12
   hypoxanthine + D-ribose 5-phosphate ⇌ IMP(2-) + H2O  (intracellular)
   Genes: Dehly_0777
   KEGG R01128

45. XMP:pyrophosphate phosphoribosyltransferase, EC 2.4.2.22, 2.4.2.8
   9H-xanthine + 5-phosphoribosyl diphosphate ⇌ diphosphate(3-) + 5'-xanthylate(2-)  (intracellular)
   Genes: Dehly_0777
   KEGG R02142

46. GMP:diphosphate 5-phospho-alpha-D-ribosyltransferase, EC 2.4.2.22, 2.4.2.7, 2.4.2.8
   guanine + 5-phosphoribosyl diphosphate ⇌ diphosphate(3-) + GMP(3-)  (intracellular)
   Genes: Dehly_0777 or MetaCyc_GH8P_804_MONOMER
   KEGG R01229

47. Guanosine 5'-monophosphate phosphohydrolase, EC 3.1.3.1, 3.1.3.2, 3.1.3.25, 3.1.3.31, 3.1.3.5, 3.1.3.6, 3.6.1.11
   guanosine + phosphate ⇌ GMP(3-) + H2O  (intracellular)
   Genes: Dehly_0615
   KEGG R01227

48. GTP diphosphohydrolase (diphosphate-forming), EC 3.5.4.25, 3.6.1.19, 3.6.1.55, 3.6.1.8, 3.6.1.9
   H2O + GTP ⇌ H(+) + diphosphate(3-) + GMP(3-)  (intracellular)
   Genes: Dehly_1004
   KEGG R00426

49. XTP pyrophosphohydrolase, EC 3.6.1.-, 3.6.1.19
   H(+) + diphosphate(3-) + 5'-xanthylate(2-) ⇌ XTP(3-) + H2O  (intracellular)
   Genes: Dehly_1004
   KEGG R02720

50. 2'-Deoxyinosine-5'-triphosphate pyrophosphohydrolase, EC 3.6.1.-, 3.6.1.19
   dITP + H2O ⇌ H(+) + diphosphate(3-) + dIMP  (intracellular)
   Genes: Dehly_1004
   KEGG R03531

51. guanosine-3',5'-bis(diphosphate) 3'-diphosphohydrolase, EC 3.1.7.2
   H(+) + guanosine 3',5'-bis(diphosphate) + H2O ⇌ diphosphate(3-) + GDP(2-)  (intracellular)
   Genes: MetaCyc_GH8P_1400_MONOMER
   KEGG R00336

52. ATP:GDP phosphotransferase, EC 2.7.4.6, 2.7.4.8
   H(+) + GTP + ADP ⇌ ATP + GDP(2-)  (intracellular)
   Genes: Dehly_1125 or Dehly_0947
   KEGG R00330

53. GTP phosphohydrolase, EC 3.6.1.15, 3.6.1.3, 3.6.1.5, 3.6.5.-, 3.6.5.1, 3.6.5.2, 3.6.5.3, 3.6.5.4, 3.6.5.5, 3.6.5.6, 3.6.5.n1
   H(+) + H2O + GTP ⇌ H(+) + GDP(2-) + phosphate  (intracellular)
   Genes: MetaCyc_GH8P_112_MONOMER or MetaCyc_GH8P_625_MONOMER or MetaCyc_GH8P_864_MONOMER or MetaCyc_GH8P_899_MONOMER
   KEGG R00335

54. AMP:diphosphate phospho-D-ribosyltransferase, EC 2.4.2.7, 2.4.2.8
   adenine + 5-phosphoribosyl diphosphate ⇌ diphosphate(3-) + AMP  (intracellular)
   KEGG R00190

55. Xanthosine 5'-phosphate phosphohydrolase, EC 3.1.3.5
   H2O + 5'-xanthylate(2-) ⇌ xanthosine + phosphate  (intracellular)
   Genes: Dehly_0615
   KEGG R02719

56. ATP:D-ribose-5-phosphate diphosphotransferase, EC 2.7.6.1
   H(+) + AMP + 5-phosphoribosyl diphosphate ⇌ ATP + D-ribose 5-phosphate  (intracellular)
   Genes: Dehly_1132 or MetaCyc_GH8P_1168_MONOMER
   KEGG R01049

57. ADP-ribose ribophosphohydrolase, EC 3.6.1.-, 3.6.1.13, 3.6.1.21, 3.6.1.53
   H2O + ADP-D-ribose ⇌ 2 H(+) + AMP + D-ribose 5-phosphate  (intracellular)
   Genes: Dehly_0365
   KEGG R01054

58. 1-(5'-Phosphoribosyl)-5-amino-4-(N-succinocarboxamide)-imidazole AMP-lyase, EC 4.3.2.2
   (2S)-2-[5-amino-1-(5-O-phosphonato-beta-D-ribosyl)imidazole-4-carboxamido]succinate ⇌ 5-amino-1-(5-phospho-D-ribosyl)imidazole-4-carboxamide(2-) + fumarate(2-)  (intracellular)
   Genes: Dehly_0658 or MetaCyc_GH8P_682_MONOMER
   KEGG R04559

59. 1-(5-Phosphoribosyl)-5-amino-4-carboxyimidazole:L-aspartate ligase (ADP-forming), EC 6.3.2.6
   H(+) + (2S)-2-[5-amino-1-(5-O-phosphonato-beta-D-ribosyl)imidazole-4-carboxamido]succinate + ADP + phosphate ⇌ ATP + L-aspartate(1-) + 5-amino-1-(5-phosphonato-D-ribosyl)imidazole-4-carboxylate  (intracellular)
   Genes: Dehly_0657 or MetaCyc_GH8P_681_MONOMER
   KEGG R04591

60. 5-carboxyamino-1-(5-phospho-D-ribosyl)imidazole carboxymutase, EC 5.4.99.18
   5-amino-1-(5-phosphonato-D-ribosyl)imidazole-4-carboxylate ⇌ 5-carboxylatoamino-1-(5-O-phosphonato-D-ribosyl)imidazole(3-)  (intracellular)
   Genes: Dehly_0659 or MetaCyc_GH8P_683_MONOMER
   KEGG R07405

61. ATP:ADP phosphatransferase, EC 2.4.2.12, 2.7.4.6, 3.6.4.10
   ATP + ADP ⇌ ATP + ADP  (intracellular)
   Genes: Dehly_1125 or Dehly_0947
   KEGG R00124

62. ATP:AMP phosphotransferase, EC 2.7.4.3
   AMP + ATP ⇌ 2 ADP  (intracellular)
   Genes: Dehly_1076 or MetaCyc_GH8P_294_MONOMER or MetaCyc_GH8P_1112_MONOMER
   KEGG R00127

63. ATP:IDP phosphotransferase, EC 2.7.4.6
   H(+) + ATP + IDP ⇌ ITP(3-) + ADP  (intracellular)
   Genes: Dehly_1125
   KEGG R00722

64. ATP:dIDP phosphotransferase, EC 2.7.4.6
   dIDP + ATP ⇌ dITP + ADP  (intracellular)
   Genes: Dehly_1125
   KEGG R03530

65. ATP:adenosine 5'-phosphotransferase, EC 2.7.1.20, 2.7.1.74
   H(+) + AMP + ADP ⇌ adenosine + ATP  (intracellular)
   Genes: Dehly_0615
   KEGG R00185

66. Adenosine 5'-monophosphate phosphohydrolase, EC 3.1.3.1, 3.1.3.2, 3.1.3.31, 3.1.3.5, 3.1.3.6, 3.6.1.11, 3.6.1.5, 3.6.1.9
   adenosine + phosphate ⇌ AMP + H2O  (intracellular)
   Genes: Dehly_0615
   KEGG R00183

67. Adenosine:phosphate alpha-D-ribosyltransferase, EC 2.4.2.1, 2.4.2.28
   adenosine + phosphate ⇌ adenine + alpha-D-ribose 1-phosphate(2-)  (intracellular)
   KEGG R01561

68. guanosine:phosphate alpha-D-ribosyltransferase, EC 2.4.2.1, 2.4.2.15
   guanine + alpha-D-ribose 1-phosphate(2-) ⇌ guanosine + phosphate  (intracellular)
   KEGG R02147

69. guanosine 3'-diphosphate 5'-triphosphate 5'-phosphohydrolase, EC 3.6.1.11, 3.6.1.40
   2 H(+) + guanosine 3',5'-bis(diphosphate) + phosphate ⇌ H(+) + guanosine 3'-diphosphate 5'-triphosphate + H2O  (intracellular)
   KEGG R03409

70. ATP:GTP 3'-diphosphotransferase, EC 2.7.6.5
   H(+) + AMP + guanosine 3'-diphosphate 5'-triphosphate ⇌ ATP + GTP  (intracellular)
   Genes: Dehly_1359 or MetaCyc_GH8P_1400_MONOMER
   KEGG R00429

71. ATP phosphohydrolase, EC 3.6.3.6
   H2O + ATP ⇌ H(+) + ADP + phosphate  (intracellular)
   Genes: MetaCyc_GH8P_1452_MONOMER or MetaCyc_GH8P_1158_MONOMER
   KEGG R00086

Genes: Dehly_0947, Dehly_1125, Dehly_0790, MetaCyc_GH8P_982_MONOMER, Dehly_1132, MetaCyc_GH8P_1168_MONOMER, Dehly_0719, Dehly_1284, MetaCyc_GH8P_745_MONOMER, Dehly_0397, MetaCyc_GH8P_408_MONOMER, Dehly_0660, MetaCyc_GH8P_684_MONOMER, Dehly_1425, Dehly_0812, MetaCyc_GH8P_1471_MONOMER, Dehly_0658, MetaCyc_GH8P_682_MONOMER, Dehly_0657, MetaCyc_GH8P_681_MONOMER, Dehly_0534, Dehly_0739, Dehly_0740, Dehly_1069, Dehly_0095, Dehly_0465, Dehly_0536, Dehly_0693, Dehly_0949, Dehly_1505, Dehly_1577, MetaCyc_GH8P_1161_MONOMER, MetaCyc_GH8P_1324_MONOMER, Dehly_1076, MetaCyc_GH8P_294_MONOMER, MetaCyc_GH8P_1112_MONOMER, Dehly_0529, MetaCyc_GH8P_546_MONOMER, Dehly_0615, Dehly_0776, MetaCyc_GH8P_803_MONOMER, Dehly_0137, MetaCyc_GH8P_141_MONOMER, Dehly_0662, MetaCyc_GH8P_686_MONOMER, MetaCyc_GH8P_1024_MONOMER, Dehly_0777, MetaCyc_GH8P_804_MONOMER, Dehly_0085, MetaCyc_GH8P_87_MONOMER, Dehly_1359, MetaCyc_GH8P_1400_MONOMER, Dehly_1201, Dehly_1202, MetaCyc_GH8P_1239_MONOMER, MetaCyc_GH8P_1240_MONOMER, Dehly_1004, Dehly_0316, Dehly_0791, MetaCyc_GH8P_322_MONOMER, MetaCyc_GH8P_820_MONOMER, Dehly_0365, Dehly_0659, MetaCyc_GH8P_683_MONOMER, MetaCyc_GH8P_112_MONOMER, MetaCyc_GH8P_625_MONOMER, MetaCyc_GH8P_864_MONOMER, MetaCyc_GH8P_899_MONOMER, MetaCyc_GH8P_1452_MONOMER, MetaCyc_GH8P_1158_MONOMER